Histidine metabolism in Escherichia coli P0304816 3
Subsystem of AGORA2 Escherichia coli P0304816 3, a genome-scale metabolic model of Escherichia coli P0304816 3, version 2.01. It holds 12 reactions and 9 genes.

- ATP + 5-Phospho-alpha-D-ribose 1-diphosphate → Diphosphate + 1-(5-Phosphoribosyl)-ATP in the cytosol. ATP phosphoribosyltransferase (EC 2.4.2.17), encoded by 1116179.3.2241_1.peg. MetaNetX MNXR68424.
- H2O + 1-(5-Phosphoribosyl)-ATP → H+ + Diphosphate + 1-(5-Phosphoribosyl)-AMP in the cytosol. phosphoribosyl-ATP pyrophosphatase (EC 3.6.1.31), encoded by 1116179.3.2248_5_4.peg. MetaNetX MNXR4426.
- H2O + 1-(5-Phosphoribosyl)-AMP → 1-(5-Phosphoribosyl)-5-[(5-phosphoribosylamino)methylideneamino]imidazole-4-carboxamide in the cytosol. phosphoribosyl-AMP cyclohydrolase (EC 3.5.4.19), encoded by 1116179.3.2248_5_4.peg. MetaNetX MNXR4424.
- 1-(5-Phosphoribosyl)-5-[(5-phosphoribosylamino)methylideneamino]imidazole-4-carboxamide ⇌ 5-[(5-phospho-1-deoxyribulos-1-ylamino)methylideneamino]-1-(5-phosphoribosyl)imidazole-4-carboxamide in the cytosol. 1-(5-phosphoribosyl)-5-[(5-phosphoribosylamino)methylideneamino)imidazole-4-carboxamide isomerase (EC 5.3.1.16), encoded by 1116179.3.2246_6.peg. MetaNetX MNXR4439.
- L-glutamine + 5-[(5-phospho-1-deoxyribulos-1-ylamino)methylideneamino]-1-(5-phosphoribosyl)imidazole-4-carboxamide → 5-Amino-1-(5-Phospho-D-ribosyl)imidazole-4-carboxamide + D-erythro-1-(Imidazol-4-yl)glycerol 3-phosphate + L-glutamate + H+ in the cytosol. Imidazole-glycerol-3-phosphate synthase (EC 2.4.2.-), encoded by 1116179.3.2245_7.peg. MetaNetX MNXR31741.
- D-erythro-1-(Imidazol-4-yl)glycerol 3-phosphate → H2O + 3-(Imidazol-4-yl)-2-oxopropyl phosphate in the cytosol. imidazoleglycerol-phosphate dehydratase (EC 4.2.1.19), encoded by 1116179.3.2244_11_8.peg. MetaNetX MNXR3090.
- 2-Oxoglutarate + L-Histidinol phosphate ⇌ L-glutamate + 3-(Imidazol-4-yl)-2-oxopropyl phosphate in the cytosol. Histidinol-phosphate aminotransferase (EC 2.6.1.9), encoded by 1116179.3.2243_9.peg. MetaNetX MNXR31722.
- H2O + L-Histidinol phosphate → L-Histidinol + phosphate in the cytosol. histidinol-phosphatase (EC 3.1.3.15), encoded by 1116179.3.2244_11_8.peg. MetaNetX MNXR2969.
- H2O + L-Histidinol + 2 NAD+ → 3 H+ + L-histidine + 2 NADH in the cytosol. histidinol dehydrogenase (EC 1.1.1.23), encoded by 1116179.3.2242_15.peg. MetaNetX MNXR2968.
- L-Histidinol + NAD+ ⇌ H+ + L-Histidinal + NADH in the cytosol. L-histidinol:NAD+ oxidoreductase, encoded by ECP03048163_RS11465. MetaNetX MNXR58251.
- H2O + L-Histidinal + NAD+ → 2 H+ + L-histidine + NADH in the cytosol. L-histidinal:NAD+ oxidoreductase, encoded by ECP03048163_RS11465. MetaNetX MNXR59227.
- H2O + Indole-3-acetamide → indole-3-acetate + Ammonium in the cytosol. iad[c] amidohydrolase (EC 3.5.1.4), encoded by ECP03048163_RS25865. MetaNetX MNXR81679.